D-Amino acid metabolism - Escherichia coli UM146
KEGG pathway elu00470
Organism: Escherichia coli UM146 (Prokaryotes > Bacteria > Enterobacteria > Escherichia)
Genes are placed on KEGG's reference pathway by orthology. The organism may not use every step.
Class: Metabolism > Metabolism of other amino acids

Reactions
L-Arginine <=> D-Arginine (R00567, EC 5.1.1.10). Catalysed by amino-acid racemase: UM146_02225.
L-Alanine <=> D-Alanine (R00401, EC 5.1.1.1). Catalysed by alanine racemase: dadX (UM146_11135), alr (UM146_20395).
D-Alanine => D-Alanyl-D-alanine. ATP + 2 D-Alanine <=> ADP + Orthophosphate + D-Alanyl-D-alanine (R01150, EC 6.3.2.4). Catalysed by D-alanine-D-alanine ligase: ddl (UM146_15470), ddl (UM146_23245).
L-Glutamine <=> D-Glutamine (R00579, EC 5.1.1.10). Catalysed by amino-acid racemase: UM146_02225.
D-Glutamine => D-Glutamate. D-Glutamine + H2O <=> D-Glutamate + Ammonia (R01579, EC 3.5.1.2). Catalysed by glutaminase: UM146_09395, UM146_14920.
D-Glutamate => UDP-N-acetylmuramoyl-L-alanyl-D-glutamate. ATP + UDP-N-acetylmuramoyl-L-alanine + D-Glutamate <=> ADP + Orthophosphate + UDP-N-acetylmuramoyl-L-alanyl-D-glutamate (R02783, EC 6.3.2.9). Catalysed by UDP-N-acetylmuramoylalanine--D-glutamate ligase: murD (UM146_23225).
N-Acetyl-D-glutamate <=> N-Acetyl-L-glutamate (R13097, EC 5.1.1.25). Catalysed by L-Ala-D/L-Glu epimerase / N-acetyl-D-glutamate racemase: UM146_10150.
L-Glutamate <=> D-Glutamate (R00260, EC 5.1.1.3). Catalysed by glutamate racemase: UM146_20110.
L-Serine <=> D-Serine (R00589, EC 5.1.1.10). Catalysed by amino-acid racemase: UM146_02225.
D-Serine <=> Pyruvate. D-Serine <=> Pyruvate + Ammonia (R00221, EC 4.3.1.18). Catalysed by D-serine dehydratase: UM146_04770, UM146_21995.
L-Ornithine <=> D-Ornithine (R00672, EC 5.1.1.10). Catalysed by amino-acid racemase: UM146_02225.
D-Phenylalanine => Phenylpyruvate. D-Phenylalanine + H2O + Quinone <=> Phenylpyruvate + Ammonia + Hydroquinone (R01374, EC 1.4.5.1). Catalysed by D-amino-acid dehydrogenase: UM146_11140.
L-Cysteine <=> D-Cysteine (R00903, EC 5.1.1.10). Catalysed by amino-acid racemase: UM146_02225.
D-Cysteine => Pyruvate. D-Cysteine + H2O <=> Hydrogen sulfide + Ammonia + Pyruvate (R01874, EC 4.4.1.15). Catalysed by D-cysteine desulfhydrase: UM146_07585.
LL-2,6-Diaminoheptanedioate <=> meso-2,6-Diaminoheptanedioate (R02735, EC 5.1.1.7). Catalysed by diaminopimelate epimerase: dapF (UM146_19180).
meso-2,6-Diaminoheptanedioate => L-Lysine. meso-2,6-Diaminoheptanedioate <=> L-Lysine + CO2 (R00451, EC 4.1.1.20). Catalysed by diaminopimelate decarboxylase: UM146_02235.
L-Lysine <=> D-Lysine (R00460, EC 5.1.1.10). Catalysed by amino-acid racemase: UM146_02225.

Compounds on the reference map, across all species
Pyruvate; L-Glutamate; 2-Oxoglutarate; Oxaloacetate; Glycine; L-Alanine; L-Lysine; L-Aspartate; L-Arginine; L-Glutamine; L-Serine; L-Methionine; L-Ornithine; L-Phenylalanine; Acetaldehyde; L-Cysteine; D-Alanine; Putrescine; L-Histidine; L-Proline; Phenylpyruvate; L-Threonine; D-Glutamate; D-Aspartate; 5-Aminopentanoate; 2,5-Dioxopentanoate; D-Ornithine; N-Acetyl-L-glutamate; LL-2,6-Diaminoheptanedioate; meso-2,6-Diaminoheptanedioate; UDP-N-acetylmuramoyl-L-alanyl-D-glutamate; D-Lysine; D-Serine; D-Proline; D-Arginine; D-Cysteine; D-Glutamine; D-Threonine; D-Methionine; D-Alanyl-D-alanine; 5-Amino-2-oxopentanoic acid; Hydroxyproline; 4-Methylthio-2-oxobutanoic acid; Bacitracin; Cadaverine; D-Lombricine; 5-Oxo-D-proline; D-Phenylalanine; N-Phospho-D-lombricine; 6-Amino-2-oxohexanoate; 2-Amino-4-oxopentanoic acid; cis-4-Hydroxy-D-proline; 1-Pyrroline-2-carboxylate; 5-Guanidino-2-oxopentanoate; 5-D-Glutamyl-D-glutamyl-peptide; (2R,4S)-2,4-Diaminopentanoate; O-D-Alanyl-poly(ribitol phosphate); 1-Pyrroline-4-hydroxy-2-carboxylate; D-Alanyl-alanyl-poly(glycerolphosphate); (2R,5S)-2,5-Diaminohexanoate; N-Acetyl-D-phenylalanine; 2-Amino-5-oxohexanoate; Linatine; 2-Oxo-4-hydroxy-5-aminovalerate; Pyrrole-2-carboxylate; D-Histidine; Staphylopine; (2S)-2-Amino-4-{[(1R)-1-carboxy-2-(1H-imidazol-4-yl)ethyl]amino}butanoate; N-Acetyl-D-glutamate

Related pathways
Glycolysis / Gluconeogenesis; Citrate cycle (TCA cycle); Alanine, aspartate and glutamate metabolism; Glycine, serine and threonine metabolism; Cysteine and methionine metabolism; Lysine biosynthesis; Lysine degradation; Arginine and proline metabolism; Histidine metabolism; Phenylalanine metabolism; Peptidoglycan biosynthesis; Pyruvate metabolism
